Valine, leucine, and isoleucine metabolism in Rhodobaca barguzinensis alga05
Subsystem of EMBL GEMs Rhodobaca barguzinensis alga05, a genome-scale metabolic model of Rhodobaca barguzinensis alga05. It holds 15 reactions and 16 genes.
The model file names no subsystems; reactions are grouped by the subsystem or pathway that their identifiers have in BiGG, VMH, KEGG or MetaCyc, so a group may be only a fragment of its pathway.

reaction | equation | compartment | EC | gene rule | PMID
ACLS: Acetolactate synthase | H+ + 2 Pyruvate → (S)-2-Acetolactate + CO2 | cytosol | 2.2.1.6 | WP_071480144.1 or (WP_071479197.1 and WP_071479380.1) | -
KARA1: Ketol-acid reductoisomerase (2,3-dihydroxy-3-methylbutanoate) | (R)-2,3-Dihydroxy-3-methylbutanoate + NADP+ ⇌ (S)-2-Acetolactate + H+ + NADPH | cytosol | 1.1.1.86 | WP_071481369.1 | -
DHAD1: Dihydroxy-acid dehydratase (2,3-dihydroxy-3-methylbutanoate) | (R)-2,3-Dihydroxy-3-methylbutanoate → 3-Methyl-2-oxobutanoate + H2O | cytosol | 4.2.1.9 | WP_071479035.1 or WP_071481722.1 | -
IPPS: 2-isopropylmalate synthase | 3-Methyl-2-oxobutanoate + Acetyl-CoA + H2O → 3-Carboxy-3-hydroxy-4-methylpentanoate + CoA + H+ | cytosol | 2.3.3.13 | WP_071480644.1 or WP_071480948.1 | -
IPPMIb: 2-isopropylmalate hydratase | 2-Isopropylmaleate + H2O ⇌ 3-Carboxy-3-hydroxy-4-methylpentanoate | cytosol | 4.2.1.33 | WP_071479522.1 or (WP_071479522.1 and WP_071479523.1) | -
VALTA: Valine transaminase | 2-Oxoglutarate + L-Valine ⇌ 3-Methyl-2-oxobutanoate + L-Glutamate | cytosol | 2.6.1.6 | WP_071479798.1 or WP_071480463.1 | -
ILETA: Isoleucine transaminase | 2-Oxoglutarate + L-Isoleucine ⇌ (S)-3-Methyl-2-oxopentanoate + L-Glutamate | cytosol | 2.6.1.42 | WP_071479798.1 or WP_071480463.1 | -
LEUTAi: Leucine transaminase (irreversible) | 4-Methyl-2-oxopentanoate + L-Glutamate → 2-Oxoglutarate + L-Leucine | cytosol | 2.6.1.67 | WP_071479798.1 or WP_071480463.1 or WP_071481314.1 | -
IPMD: 3-isopropylmalate dehydrogenase | 3-Carboxy-2-hydroxy-4-methylpentanoate + NAD+ → 3-Carboxy-4-methyl-2-oxopentanoate + H+ + NADH | cytosol | 1.1.1.85 | WP_071479788.1 | -
OMCDC: 2-Oxo-4-methyl-3-carboxypentanoate decarboxylation | 3-Carboxy-4-methyl-2-oxopentanoate + H+ → 4-Methyl-2-oxopentanoate + CO2 | cytosol | 1.1.1.85 | none (spontaneous) | -
IPPMIa: 3-isopropylmalate dehydratase | 3-Carboxy-2-hydroxy-4-methylpentanoate ⇌ 2-Isopropylmaleate + H2O | cytosol | 4.2.1.33 | WP_071479522.1 or (WP_071479522.1 and WP_071479523.1) | -
THRD_L: L-threonine deaminase | L-Threonine → 2-Oxobutanoate + Ammonium | cytosol | 4.3.1.19 | WP_071479088.1 or WP_071482263.1 | -
ACHBS: 2-aceto-2-hydroxybutanoate synthase | 2-Oxobutanoate + H+ + Pyruvate → (S)-2-Aceto-2-hydroxybutanoate + CO2 | cytosol | 2.2.1.6 | WP_071479197.1 and WP_071479380.1 | -
KARA2: Ketol-acid reductoisomerase (2-Acetolactate) | (S)-2-Aceto-2-hydroxybutanoate + H+ + NADPH ⇌ (R)-2,3-Dihydroxy-3-methylpentanoate + NADP+ | cytosol | 1.1.1.86 | WP_071481369.1 | -
DHAD2: Dihydroxy-acid dehydratase (2,3-dihydroxy-3-methylpentanoate) | (R)-2,3-Dihydroxy-3-methylpentanoate → (S)-3-Methyl-2-oxopentanoate + H2O | cytosol | 4.2.1.9 | WP_071479035.1 or WP_071481722.1 | -

Genes: WP_071479197.1, WP_071479380.1, WP_071480144.1, WP_071479035.1, WP_071481722.1, WP_071479798.1, WP_071480463.1, WP_071479788.1, WP_071479522.1, WP_071479523.1, WP_071480644.1, WP_071480948.1, WP_071481369.1, WP_071481314.1, WP_071479088.1, WP_071482263.1